One subsystem of Brevundimonas-naejangsanensis (paromita98/RECONSTRUCTION-OF-GENOME-SCALE-METABOLIC-MODEL), a genome-scale metabolic model of Brevundimonas naejangsanensis: 6 reactions and 1 gene.

1. ATP:NAD+ 2'-phosphotransferase, EC 2.7.1.23
   ATP + NAD -> H+ + ADP + NADP  (cytosol)
   Genes: NZ_CP032707_1_2176861_2176166

2. NAD kinase (GTP), EC 2.7.1.23
   NAD + GTP -> H+ + NADP + GDP  (cytosol)
   Genes: NZ_CP032707_1_2176861_2176166

3. NAD kinase (dATP), EC 2.7.1.23
   NAD + dATP -> H+ + NADP + dADP  (cytosol)
   Genes: NZ_CP032707_1_2176861_2176166

4. NAD kinase (dGTP), EC 2.7.1.23
   NAD + dGTP -> H+ + NADP + dGDP  (cytosol)
   Genes: NZ_CP032707_1_2176861_2176166

5. NAD kinase (dCTP), EC 2.7.1.23
   NAD + dCTP -> H+ + NADP + dCDP  (cytosol)
   Genes: NZ_CP032707_1_2176861_2176166

6. NAD kinase (dTTP), EC 2.7.1.23
   NAD + TTP -> H+ + NADP + dTDP  (cytosol)
   Genes: NZ_CP032707_1_2176861_2176166

Subsystem: PWY-8148